AGORA2 Streptococcus agalactiae STIR CD 09: Sulfur metabolism
Organism: Streptococcus agalactiae STIR CD 09
5 reactions and 10 genes.

1. S-Alkyl-L-cysteine S-oxide alkyl-sulfenate-lyase (ACOASL)
   S-Alkyl-L-cysteine S-oxide <-> 2-aminoacrylic acid + Alkyl sulfenate  (cytosol)
   Genes: SAG0122_RS112850 or WP_000568318.1

2. thiol-containing-reductant:hydroperoxide oxidoreductase (H2O2OR)
   2 Aryl thiol + Hydroperoxide <-> H2O + alcohol + Oxidized thiol-containing reductant (R-S-S-R)  (cytosol)
   Genes: ahpC [WP_000060538.1]

3. 2-mercaptoethanesulfonate,acetoacetate:NADP+ oxidoreductase (MESAAOR)
   Acetoacetate + Coenzyme M + NADP+ <-> CO2 + NADPH + 2-(2-Oxopropylthio)ethanesulfonate  (cytosol)
   Genes: WP_000272356.1

4. Thioredoxin reductase (EC 1.8.1.9) (TRDRr)
   H+ + NADPH + Oxidized thioredoxin <-> NADP+ + Reduced thioredoxin  (cytosol)
   Genes: SAG0122_RS113650 or SAG0122_RS111225

5. Thiosulfate thiol sulfurtransferase (TSULST)
   2 Reduced glutathione + thiosulfate(2-) <-> Oxidized glutathione + Hydrogen sulfide + Sulfite  (cytosol)
   Genes: WP_000173350.1 or WP_000863497.1 or SAG0122_RS115720 or WP_000639607.1